One subsystem of Pantoea.dispersa_29_model (LanCong07/maize), a genome-scale metabolic model of Pantoea dispersa: 29 reactions and 5 genes.
The model file names no subsystems; reactions are grouped by the subsystem or pathway that their identifiers have in BiGG, VMH, KEGG or MetaCyc, so a group may be only a fragment of its pathway.

reaction | equation | compartment | EC | gene rule | PMID
4-aminobenzoate synthase | 4-amino-4-deoxychorismate => 4-Aminobenzoate + H+ + Pyruvate | cytosol | 4.1.3.38 | - | -
4-amino-2-methyl-5-phosphomethylpyrimidine synthetase | 5-amino-1-(5-phospho-D-ribosyl)imidazole + H2O + NAD+ => 4-Amino-2-methyl-5-phosphomethylpyrimidine + 2 Formate + 3 H+ + NADH | cytosol | - | bin1_fa_22 | -
Phosphomethylpyrimidine kinase | 4-Amino-2-methyl-5-phosphomethylpyrimidine + ATP => 2-Methyl-4-amino-5-hydroxymethylpyrimidine diphosphate + ADP | cytosol | 2.7.4.7 | - | -
Thiamine-phosphate diphosphorylase | 2-Methyl-4-amino-5-hydroxymethylpyrimidine diphosphate + 4-Methyl-5-(2-phosphoethyl)-thiazole + H+ => Diphosphate + Thiamin monophosphate | cytosol | 2.5.1.3 | - | -
Thiamine-phosphate kinase | ATP + Thiamin monophosphate => ADP + Thiamine diphosphate | cytosol | 2.7.4.16 | - | -
Biotin synthase (ala-L producing) | L-Cysteine + Dethiobiotin <=> L-Alanine + Biotin + 2 H+ | cytosol | - | - | -
Biotin synthase | Dethiobiotin + 2 Sulfur <=> Biotin + Hydrogen sulfide | cytosol | 2.8.1.6 | - | -
2 3 dihydroxybenzoylserine hydrolase | 2,3-dihydroxybenzoylserine + H2O => 2,3-Dihydroxybenzoate + L-Serine | cytosol | - | - | -
2,3-dihydroxybenzoate adenylate synthase | 2,3-Dihydroxybenzoate + ATP + H+ => (2,3-Dihydroxybenzoyl)adenylate + Diphosphate | cytosol | 2.7.7.58 | - | -
Enterochelin synthase | 3 (2,3-Dihydroxybenzoyl)adenylate + 3 L-seryl-AMP => 6 AMP + Enterochelin + 10 H+ | cytosol | - | - | -
(L-seryl)adenylate synthase | ATP + H+ + L-Serine <=> Diphosphate + L-seryl-AMP | cytosol | - | bin1_fa_12 | -
1-Deoxy-D-xylulose kinase | ATP + 1-deoxy-D-xylulose => ADP + 1-deoxy-D-xylulose 5-phosphate + H+ | cytosol | 2.7.1 | - | -
GDP diphosphokinase | ATP + GDP => AMP + H+ + Guanosine 3',5'-bis(diphosphate) | cytosol | 2.7.6.5 | bin1_fa_25 | -
Guanosine-3',5'-bis(diphosphate) 3'-diphosphatase | H2O + Guanosine 3',5'-bis(diphosphate) => GDP + Diphosphate | cytosol | 3.1.7.2 | bin1_fa_25 | -
Guanosine 3'-diphosphate 5'-triphosphate 3'-diphosphatase | Guanosine 3'-diphosphate 5'-triphosphate + H2O => GTP + Diphosphate | cytosol | 3.1.7.2 | bin1_fa_25 | -
Glutathione hydralase (periplasmic) | Reduced glutathione + H2O => Cys Gly + L-Glutamate | periplasm | 3.4.19.13 | bin1_fa_1 | -
Isopentenyl-diphosphate D-isomerase | Isopentenyl diphosphate <=> Dimethylallyl diphosphate | cytosol | 5.3.3.2 | - | -
Dimethylallyltranstransferase | Dimethylallyl diphosphate + Isopentenyl diphosphate => Geranyl diphosphate + Diphosphate | cytosol | 2.5.1.1 | - | -
Geranyltranstransferase | Geranyl diphosphate + Isopentenyl diphosphate => Farnesyl diphosphate + Diphosphate | cytosol | 2.5.1.10 | - | -
Octaprenyl pyrophosphate synthase | Farnesyl diphosphate + 5 Isopentenyl diphosphate => All-trans-Octaprenyl diphosphate + 5 Diphosphate | cytosol | 2.5.1.90 | - | -
1,4-dihydroxy-2-naphthoate octaprenyltransferase | 1,4-Dihydroxy-2-naphthoate + All-trans-Octaprenyl diphosphate => 2-Demethylmenaquinone 8 + CO2 + H+ + Diphosphate | cytosol | - | - | -
NAD kinase | ATP + NAD+ => ADP + H+ + NADP+ | cytosol | 2.7.1.23 | - | -
Nicotinamide-nucleotide adenylyltransferase | ATP + H+ + NMN => NAD+ + Diphosphate | cytosol | 2.7.7.1, 2.7.7.18 | - | -
Naphthoate synthase | O-Succinylbenzoyl-CoA => CoA + 1,4-Dihydroxy-2-naphthoate | cytosol | 4.1.3.36 | - | -
PDBL_3 | Dihydroxyacetone phosphate + L-Glutamine + D-Ribulose 5-phosphate => L-Glutamate + 3 H2O + H+ + Phosphate + Pyridoxal 5'-phosphate | cytosol | - | - | -
Pantothenate kinase | ATP + (R)-Pantothenate => D-4'-Phosphopantothenate + ADP + H+ | cytosol | 2.7.1.33 | bin1_fa_9 | -
Phosphopantothenate-cysteine ligase | D-4'-Phosphopantothenate + CTP + L-Cysteine => N-((R)-4-Phosphopantothenoyl)-L-cysteine + CMP + H+ + Diphosphate | cytosol | 6.3.2.5 | - | -
Phosphopantothenoylcysteine decarboxylase | N-((R)-4-Phosphopantothenoyl)-L-cysteine + H+ => CO2 + Pantetheine 4'-phosphate | cytosol | 4.1.1.36 | - | -
Pantetheine-phosphate adenylyltransferase | ATP + H+ + Pantetheine 4'-phosphate => Dephospho-CoA + Diphosphate | cytosol | 2.7.7.3 | - | -

Genes: bin1_fa_22, bin1_fa_25, bin1_fa_1, bin1_fa_9, bin1_fa_12

Subsystem: Cofactor and Prosthetic Group Biosynthesis